Cardiolipin Biosynthesis CL(a-13:0/i-13:0/a-21:0/i-12:0) (SMP0045655, PW046561)

Organism: Homo sapiens
Category: Disease

Summary
Cardiolipin (CL) is an important component of the inner mitochondrial membrane where it constitutes about 20% of the total lipid composition. It is essential for the optimal function of numerous enzymes that are involved in mitochondrial energy metabolism. (Wikipedia) Cardiolipin biosynthesis occurs mainly in the mitochondria, but there also exists an alternative synthesis route for CDP-diacylglycerol that takes place in the endoplasmic reticulum. This second route may supplement this pathway. All membrane-localized enzymes are coloured dark green in the image. First, dihydroxyacetone phosphate (or glycerone phosphate) from glycolysis is used by the cytosolic enzyme glycerol-3-phosphate dehydrogenase [NAD(+)] to synthesize sn-glycerol 3-phosphate. Second, the mitochondrial outer membrane enzyme glycerol-3-phosphate acyltransferase esterifies an acyl-group to the sn-1 position of sn-glycerol 3-phosphate to form 1-acyl-sn-glycerol 3-phosphate (lysophosphatidic acid or LPA). Third, the enzyme 1-acyl-sn-glycerol-3-phosphate acyltransferase converts LPA into phosphatidic acid (PA or 1,2-diacyl-sn-glycerol 3-phosphate) by esterifying an acyl-group to the sn-2 position of the glycerol backbone. PA is then transferred to the inner mitochondrial membrane to continue cardiolipin synthesis. Fourth, magnesium-dependent phosphatidate cytidylyltransferase catalyzes the conversion of PA into CDP-diacylglycerol. Fifth, CDP-diacylglycerol--glycerol-3-phosphate 3-phosphatidyltransferase synthesizes phosphatidylglycerophosphate (PGP). Sixth, phosphatidylglycerophosphatase and protein-tyrosine phosphatase dephosphorylates PGP to form phosphatidylglycerol (PG). Last, cardiolipin synthase catalyzes the synthesis of cardiolipin by transferring a phosphatidyl group from a second CDP-diacylglycerol to PG. It requires a divalent metal cation cofactor. Newly synthesized cardiolipins undergo remodeling, a process carried out by the enzyme tafazzin. A mutated tafazzin gene disrupts this post-synthetic remodeling and causes Barth syndrome (BTHS), an X-linked human disease (PMID: 16973164). BTHS patients seem to lack acyl specificity and consequently, many potential cardiolipin species can exist (PMID: 16226238).

Proteins
Phosphatidate cytidylyltransferase 2 (CDS2, O95674); Cardiolipin synthase (CRLS1, Q9UJA2); CDP-diacylglycerol--glycerol-3-phosphate 3-phosphatidyltransferase, mitochondrial (PGS1, Q32NB8); Glycerol-3-phosphate acyltransferase 1, mitochondrial (GPAM, Q9HCL2); Glycerol-3-phosphate dehydrogenase [NAD(+)], cytoplasmic (GPD1, P21695); Phosphatidylglycerophosphatase and protein-tyrosine phosphatase 1 (PTPMT1, Q8WUK0); 1-acyl-sn-glycerol-3-phosphate acyltransferase epsilon (AGPAT5, Q9NUQ2)

Metabolites
Anteisotridecanoyl-CoA; CDP-DG(a-13:0/i-13:0); CDP-DG(a-21:0/i-12:0); CL(a-13:0/i-13:0/a-21:0/i-12:0); Coenzyme A; Cytidine monophosphate; Cytidine triphosphate; Dihydroxyacetone phosphate; Glycerol 3-phosphate; Hydrogen Ion; Isotridecanoyl-CoA; LPA(a-13:0/0:0); NAD; NADH; PA(a-13:0/i-13:0); PG(a-13:0/i-13:0); PGP(a-13:0/i-13:0); Phosphate; Pyrophosphate; Water

Reactions
1. NADH + Dihydroxyacetone phosphate + Hydrogen Ion => NAD + Glycerol 3-phosphate; catalyst: Glycerol-3-phosphate dehydrogenase [NAD(+)], cytoplasmic (GPD1)
2. Anteisotridecanoyl-CoA + Glycerol 3-phosphate => Coenzyme A + LPA(a-13:0/0:0); catalyst: Glycerol-3-phosphate acyltransferase 1, mitochondrial (GPAM)
3. LPA(a-13:0/0:0) + Isotridecanoyl-CoA => Coenzyme A + PA(a-13:0/i-13:0); catalyst: 1-acyl-sn-glycerol-3-phosphate acyltransferase epsilon (AGPAT5)
4. Cytidine triphosphate + PA(a-13:0/i-13:0) => CDP-DG(a-13:0/i-13:0) + Pyrophosphate; catalyst: Phosphatidate cytidylyltransferase 2 (CDS2); EC 2.7.7.41
5. CDP-DG(a-13:0/i-13:0) + Glycerol 3-phosphate => Cytidine monophosphate + PGP(a-13:0/i-13:0); catalyst: CDP-diacylglycerol--glycerol-3-phosphate 3-phosphatidyltransferase, mitochondrial (PGS1); EC 2.7.8.5
6. PGP(a-13:0/i-13:0) + Water => PG(a-13:0/i-13:0) + Phosphate; catalyst: Phosphatidylglycerophosphatase and protein-tyrosine phosphatase 1 (PTPMT1)
7. CDP-DG(a-21:0/i-12:0) + PG(a-13:0/i-13:0) => Cytidine monophosphate + CL(a-13:0/i-13:0/a-21:0/i-12:0); catalyst: Cardiolipin synthase (CRLS1)

Linked pathways
Glycolysis via Dihydroxyacetone phosphate

References
PMID 16678169, PMID 21173190, PMID 22409430, PMID 18238778, PMID 16460752, PMID 24549054, PMID 7772607, PMID 14702039, PMID 17974005